One subsystem of SRR9205879.asm1 (Gibbons-Lab/2021_microbiome_course_data), a genome-scale metabolic model of an organism or community that the file does not name: 98 reactions and 12 genes.
The model file names no subsystems; reactions are grouped by the subsystem or pathway that their identifiers have in BiGG, VMH, KEGG or MetaCyc, so a group may be only a fragment of its pathway.

1. 2-acyl-glycerophospho-ethanolamine acyltransferase (n-C14:0)
   2-Acyl-sn-glycero-3-phosphoethanolamine (n-C14:0) + ATP + Tetradecanoate (n-C14:0) -> AMP + Phosphatidylethanolamine (ditetradecanoyl, n-C14:0) + Diphosphate  (cytosol)
   Genes: k141_64_188

2. 2-acyl-glycerophospho-ethanolamine acyltransferase (n-C16:0), EC 2.3.1.40
   2-Acyl-sn-glycero-3-phosphoethanolamine (n-C16:0) + ATP + Hexadecanoate (n-C16:0) -> AMP + Phosphatidylethanolamine (dihexadecanoyl, n-C16:0) + Diphosphate  (cytosol)
   Genes: k141_64_188

3. 2-acyl-glycerophospho-ethanolamine acyltransferase (n-C18:0), EC 2.3.1.40
   2-Acyl-sn-glycero-3-phosphoethanolamine (n-C18:0) + ATP + Octadecanoate (n-C18:0) -> AMP + Phosphatidylethanolamine (dioctadecanoyl, n-C18:0) + Diphosphate  (cytosol)
   Genes: k141_64_188

4. 2-acyl-glycerophospho-ethanolamine acyltransferase (n-C18:1)
   2-Acyl-sn-glycero-3-phosphoethanolamine (n-C18:1) + ATP + Octadecenoate (n-C18:1) -> AMP + Phosphatidylethanolamine (dioctadec-11-enoyl, n-C18:1) + Diphosphate  (cytosol)
   Genes: k141_64_188

5. 2-acyl-glycerophospho-glycerol acyltransferase (n-C18:1)
   2-Acyl-sn-glycero-3-phosphoglycerol (n-C18:1) + ATP + Octadecenoate (n-C18:1) -> AMP + Phosphatidylglycerol (dioctadec-11-enoyl, n-C18:1) + Diphosphate  (cytosol)
   Genes: k141_64_188

6. Acyl-(acyl carrier protein):phosphate acyltransferase (C12:0)
   Dodecanoyl-ACP (n-C12:0ACP) + H+ + Phosphate -> Acyl carrier protein + Dodecanoly-phosphate (n-C12:0)  (cytosol)
   Genes: k141_28_16

7. Acylphosphatase (C12:0)
   Dodecanoly-phosphate (n-C12:0) + H2O -> Dodecanoate (n-C12:0) + 2 H+ + Phosphate  (cytosol)

8. 2-acyl-glycerophospho-glycerol acyltransferase (n-C12:0)
   2-Acyl-sn-glycero-3-phosphoglycerol (n-C12:0) + ATP + Dodecanoate (n-C12:0) -> AMP + Phosphatidylglycerol (didodecanoyl, n-C12:0) + Diphosphate  (cytosol)
   Genes: k141_64_188

9. Acyl-(acyl carrier protein):phosphate acyltransferase (C14:1)
   H+ + Phosphate + Cis-tetradec-7-enoyl-[acyl-carrier protein] (n-C14:1) -> Acyl carrier protein + Tetradecanoyl-phosphate (n-C14:1)  (cytosol)
   Genes: k141_28_16

10. Acylphosphatase (C14:1)
   H2O + Tetradecanoyl-phosphate (n-C14:1) -> 2 H+ + Phosphate + Tetradecenoate (n-C14:1)  (cytosol)

11. 2-acyl-glycerophospho-ethanolamine acyltransferase (n-C14:1)
   2-Acyl-sn-glycero-3-phosphoethanolamine (n-C14:1) + ATP + Tetradecenoate (n-C14:1) -> AMP + Phosphatidylethanolamine (ditetradec-7-enoyl, n-C14:1) + Diphosphate  (cytosol)
   Genes: k141_64_188

12. 2-acyl-glycerophospho-glycerol acyltransferase (n-C14:1)
   2-Acyl-sn-glycero-3-phosphoglycerol (n-C14:1) + ATP + Tetradecenoate (n-C14:1) -> AMP + Phosphatidylglycerol (ditetradec-7-enoyl, n-C14:1) + Diphosphate  (cytosol)
   Genes: k141_64_188

13. Acyl-(acyl carrier protein):phosphate acyltransferase (C16:1)
   H+ + Cis-hexadec-9-enoyl-[acyl-carrier protein] (n-C16:1) + Phosphate -> Acyl carrier protein + Hexadecanoyl-phosphate (n-C16:1)  (cytosol)
   Genes: k141_28_16

14. Acylphosphatase (C16:1)
   H2O + Hexadecanoyl-phosphate (n-C16:1) -> 2 H+ + Hexadecenoate (n-C16:1) + Phosphate  (cytosol)

15. 2-acyl-glycerophospho-ethanolamine acyltransferase (n-C16:1)
   2-Acyl-sn-glycero-3-phosphoethanolamine (n-C16:1) + ATP + Hexadecenoate (n-C16:1) -> AMP + Phosphatidylethanolamine (dihexadec-9enoyl, n-C16:1) + Diphosphate  (cytosol)
   Genes: k141_64_188

16. Diacylglycerol kinase (n-C14:0)
   1,2-Diacyl-sn-glycerol (ditetradecanoyl, n-C14:0) + ATP -> ADP + H+ + 1,2-ditetradecanoyl-sn-glycerol 3-phosphate  (cytosol)
   Genes: k141_64_168 or k141_8_75

17. CDP-diacylglycerol synthetase (n-C14:0), EC 2.7.7.41
   CTP + H+ + 1,2-ditetradecanoyl-sn-glycerol 3-phosphate -> CDP-1,2-ditetradecanoylglycerol + Diphosphate  (cytosol)
   Genes: k141_14_72 or k141_49_155

18. Phosphatidylglycerol synthase (n-C14:0)
   CDP-1,2-ditetradecanoylglycerol + Glycerol 3-phosphate -> CMP + H+ + Phosphatidylglycerophosphate (ditetradecanoyl, n-C14:0)  (cytosol)

19. Phosphatidylglycerol phosphate phosphatase (n-C14:0)
   H2O + Phosphatidylglycerophosphate (ditetradecanoyl, n-C14:0) -> Phosphatidylglycerol (ditetradecanoyl, n-C14:0) + Phosphate  (cytosol)

20. Diacylglycerol kinase (n-C14:1)
   1,2-Diacyl-sn-glycerol (ditetradec-7-enoyl, n-C14:1) + ATP -> ADP + H+ + 1,2-ditetradec-7-enoyl-sn-glycerol 3-phosphate  (cytosol)
   Genes: k141_64_168

21. CDP-diacylglycerol synthetase (n-C14:1), EC 2.7.7.41
   CTP + H+ + 1,2-ditetradec-7-enoyl-sn-glycerol 3-phosphate -> CDP-1,2-ditetradec-7-enoylglycerol + Diphosphate  (cytosol)
   Genes: k141_14_72 or k141_49_155

22. Phosphatidylglycerol synthase (n-C14:1)
   CDP-1,2-ditetradec-7-enoylglycerol + Glycerol 3-phosphate -> CMP + H+ + Phosphatidylglycerophosphate (ditetradec-7-enoyl, n-C14:1)  (cytosol)

23. Phosphatidylserine syntase (n-C14:1)
   CDP-1,2-ditetradec-7-enoylglycerol + L-Serine -> CMP + H+ + Phosphatidylserine (ditetradec-7-enoyl, n-C14:1)  (cytosol)
   Genes: k141_49_216

24. Phosphatidylserine decarboxylase (n-C14:1)
   H+ + Phosphatidylserine (ditetradec-7-enoyl, n-C14:1) -> CO2 + Phosphatidylethanolamine (ditetradec-7-enoyl, n-C14:1)  (cytosol)
   Genes: k141_49_215

25. Diacylglycerol kinase (n-C16:0), EC 2.7.1.107
   1,2-Diacyl-sn-glycerol (dihexadecanoyl, n-C16:0) + ATP -> ADP + H+ + 1,2-dihexadecanoyl-sn-glycerol 3-phosphate  (cytosol)
   Genes: k141_64_168 or k141_8_75

26. CDP-diacylglycerol synthetase (n-C16:0), EC 2.7.7.41
   CTP + H+ + 1,2-dihexadecanoyl-sn-glycerol 3-phosphate -> CDP-1,2-dihexadecanoylglycerol + Diphosphate  (cytosol)
   Genes: k141_14_72 or k141_49_155

27. CLS
   CDP-1,2-dihexadecanoylglycerol + Phosphatidylglycerol (dihexadecanoyl, n-C16:0) <-> Cardiolipin (tetrahexadecanoyl, n-C16:0) + CMP + H+  (cytosol)

28. Cardiolipin synthase (n-C16:0)
   2 Phosphatidylglycerol (dihexadecanoyl, n-C16:0) <-> Cardiolipin (tetrahexadecanoyl, n-C16:0) + Glycerol  (cytosol)
   Genes: k141_49_180

29. Phosphatidylglycerol synthase (n-C16:0), EC 2.7.8.5
   CDP-1,2-dihexadecanoylglycerol + Glycerol 3-phosphate -> CMP + H+ + Phosphatidylglycerophosphate (dihexadecanoyl, n-C16:0)  (cytosol)

30. Phosphatidylglycerol phosphate phosphatase (n-C16:0), EC 3.1.3.27
   H2O + Phosphatidylglycerophosphate (dihexadecanoyl, n-C16:0) -> Phosphatidylglycerol (dihexadecanoyl, n-C16:0) + Phosphate  (cytosol)
   Genes: k141_8_75

31. Diacylglycerol kinase (n-C16:1)
   1,2-Diacyl-sn-glycerol (dihexadec-9-enoyl, n-C16:1) + ATP -> ADP + H+ + 1,2-dihexadec-9-enoyl-sn-glycerol 3-phosphate  (cytosol)
   Genes: k141_64_168 or k141_8_75

32. CDP-diacylglycerol synthetase (n-C16:1), EC 2.7.7.41
   CTP + H+ + 1,2-dihexadec-9-enoyl-sn-glycerol 3-phosphate -> CDP-1,2-dihexadec-9-enoylglycerol + Diphosphate  (cytosol)
   Genes: k141_14_72 or k141_49_155

33. Phosphatidylglycerol synthase (n-C16:1), EC 2.7.8.5
   CDP-1,2-dihexadec-9-enoylglycerol + Glycerol 3-phosphate -> CMP + H+ + Phosphatidylglycerophosphate (dihexadec-9-enoyl, n-C16:1)  (cytosol)

34. Phosphatidylglycerol phosphate phosphatase (n-C16:1), EC 3.1.3.27
   H2O + Phosphatidylglycerophosphate (dihexadec-9-enoyl, n-C16:1) -> Phosphatidylglycerol (dihexadec-9-enoyl, n-C16:1) + Phosphate  (cytosol)

35. Phosphatidylserine syntase (n-C16:1), EC 2.7.8.8
   CDP-1,2-dihexadec-9-enoylglycerol + L-Serine -> CMP + H+ + Phosphatidylserine (dihexadec-9-enoyl, n-C16:1)  (cytosol)
   Genes: k141_49_216

36. Phosphatidylserine decarboxylase (n-C16:1), EC 4.1.1.65
   H+ + Phosphatidylserine (dihexadec-9-enoyl, n-C16:1) -> CO2 + Phosphatidylethanolamine (dihexadec-9enoyl, n-C16:1)  (cytosol)
   Genes: k141_49_215

37. Diacylglycerol kinase (n-C18:0)
   1,2-Diacyl-sn-glycerol (dioctadecanoyl, n-C18:0) + ATP -> ADP + H+ + 1,2-dioctadecanoyl-sn-glycerol 3-phosphate  (cytosol)
   Genes: k141_64_168 or k141_8_75

38. CDP-diacylglycerol synthetase (n-C18:0), EC 2.7.7.41
   CTP + H+ + 1,2-dioctadecanoyl-sn-glycerol 3-phosphate -> CDP-1,2-dioctadecanoylglycerol + Diphosphate  (cytosol)
   Genes: k141_14_72 or k141_49_155

39. Phosphatidylglycerol synthase (n-C18:0), EC 2.7.8.5
   CDP-1,2-dioctadecanoylglycerol + Glycerol 3-phosphate -> CMP + H+ + Phosphatidylglycerophosphate (dioctadecanoyl, n-C18:0)  (cytosol)

40. Phosphatidylglycerol phosphate phosphatase (n-C18:0), EC 3.1.3.27
   H2O + Phosphatidylglycerophosphate (dioctadecanoyl, n-C18:0) -> Phosphatidylglycerol (dioctadecanoyl, n-C18:0) + Phosphate  (cytosol)

41. Diacylglycerol kinase (n-C18:1)
   1,2-Diacyl-sn-glycerol (dioctadec-11-enoyl, n-C18:1) + ATP -> ADP + H+ + 1,2-dioctadec-11-enoyl-sn-glycerol 3-phosphate  (cytosol)
   Genes: k141_64_168 or k141_8_75

42. CDP-diacylglycerol synthetase (n-C18:1), EC 2.7.7.41
   CTP + H+ + 1,2-dioctadec-11-enoyl-sn-glycerol 3-phosphate -> CDP-1,2-dioctadec-11-enoylglycerol + Diphosphate  (cytosol)
   Genes: k141_14_72 or k141_49_155

43. Phosphatidylglycerol synthase (n-C18:1), EC 2.7.8.5
   CDP-1,2-dioctadec-11-enoylglycerol + Glycerol 3-phosphate -> CMP + H+ + Phosphatidylglycerophosphate (dioctadec-11-enoyl, n-C18:1)  (cytosol)

44. Glycerol 3 phosphate dehydrogenase  NAD, EC 1.1.1.8, 1.1.1.94
   Dihydroxyacetone phosphate + H+ + NADH <-> Glycerol 3-phosphate + NAD+  (cytosol)
   Genes: k141_14_278

45. Glycerol-3-phosphate acyltransferase (C12:0), EC 2.3.1.15
   Dodecanoyl-ACP (n-C12:0ACP) + Glycerol 3-phosphate -> 1-dodecanoyl-sn-glycerol 3-phosphate + Acyl carrier protein  (cytosol)
   Genes: k141_28_16

46. 1-tetradecanoyl-sn-glycerol 3-phosphate O-acyltransferase (n-C12:0), EC 2.3.1.51
   1-dodecanoyl-sn-glycerol 3-phosphate + Dodecanoyl-ACP (n-C12:0ACP) -> Acyl carrier protein + 1,2-didodecanoyl-sn-glycerol 3-phosphate  (cytosol)
   Genes: k141_55_220

47. CDP-diacylglycerol synthetase (n-C12:0), EC 2.7.7.41
   CTP + H+ + 1,2-didodecanoyl-sn-glycerol 3-phosphate -> CDP-1,2-didodecanoylglycerol + Diphosphate  (cytosol)
   Genes: k141_14_72 or k141_49_155

48. Phosphatidylglycerol synthase (n-C12:0), EC 2.7.8.5
   CDP-1,2-didodecanoylglycerol + Glycerol 3-phosphate -> CMP + H+ + Phosphatidylglycerophosphate (didodecanoyl, n-C12:0)  (cytosol)

49. Phosphatidylserine syntase (n-C12:0), EC 2.7.8.8
   CDP-1,2-didodecanoylglycerol + L-Serine -> CMP + H+ + Phosphatidylserine (didodecanoyl, n-C12:0)  (cytosol)
   Genes: k141_49_216

50. Phosphatidylserine decarboxylase (n-C12:0), EC 4.1.1.65
   H+ + Phosphatidylserine (didodecanoyl, n-C12:0) -> CO2 + Phosphatidylethanolamine (didodecanoyl, n-C12:0)  (cytosol)
   Genes: k141_49_215

51. Glycerol-3-phosphate acyltransferase (C14:1), EC 2.3.1.15
   Glycerol 3-phosphate + Cis-tetradec-7-enoyl-[acyl-carrier protein] (n-C14:1) -> 1-tetradec-7-enoyl-sn-glycerol 3-phosphate + Acyl carrier protein  (cytosol)
   Genes: k141_28_16

52. 1-tetradec-7-enoyl-sn-glycerol 3-phosphate O-acyltransferase (n-C14:1), EC 2.3.1.51
   1-tetradec-7-enoyl-sn-glycerol 3-phosphate + Cis-tetradec-7-enoyl-[acyl-carrier protein] (n-C14:1) -> Acyl carrier protein + 1,2-ditetradec-7-enoyl-sn-glycerol 3-phosphate  (cytosol)
   Genes: k141_55_220

53. Glycerol-3-phosphate acyltransferase (C16:1), EC 2.3.1.15
   Glycerol 3-phosphate + Cis-hexadec-9-enoyl-[acyl-carrier protein] (n-C16:1) -> 1-hexadec-9-enoyl-sn-glycerol 3-phosphate + Acyl carrier protein  (cytosol)
   Genes: k141_28_16

54. 1-hexadec-7-enoyl-sn-glycerol 3-phosphate O-acyltransferase (n-C16:1), EC 2.3.1.51
   1-hexadec-9-enoyl-sn-glycerol 3-phosphate + Cis-hexadec-9-enoyl-[acyl-carrier protein] (n-C16:1) -> Acyl carrier protein + 1,2-dihexadec-9-enoyl-sn-glycerol 3-phosphate  (cytosol)
   Genes: k141_55_220

55. Lysophospholipase L2 (2-acylglycerophosphoethanolamine, n-C14:1)
   2-Acyl-sn-glycero-3-phosphoethanolamine (n-C14:1) + H2O -> Sn-Glycero-3-phosphoethanolamine + H+ + Tetradecenoate (n-C14:1)  (cytosol)

56. Glycerophosphodiester phosphodiesterase (Glycerophosphoethanolamine), EC 3.1.4.2, 3.1.4.46
   Sn-Glycero-3-phosphoethanolamine + H2O -> Ethanolamine + Glycerol 3-phosphate + H+  (cytosol)

57. Lysophospholipase L2 (2-acylglycerophosphoethanolamine, n-C16:1)
   2-Acyl-sn-glycero-3-phosphoethanolamine (n-C16:1) + H2O -> Sn-Glycero-3-phosphoethanolamine + H+ + Hexadecenoate (n-C16:1)  (cytosol)

58. Phosphatidylglycerol phosphate phosphatase (periplasm, n-C14:0), EC 3.1.3.27
   H2O + Phosphatidylglycerophosphate (didodecanoyl, n-C12:0) -> Phosphatidylglycerol (didodecanoyl, n-C12:0) + Phosphate  (periplasm)

59. Cardiolipin synthase (periplasmic, n-C12:0)
   2 Phosphatidylglycerol (didodecanoyl, n-C12:0) <-> Cardiolipin (tetradodecanoyl, n-C12:0) + Glycerol  (periplasm)
   Genes: k141_14_203 or k141_49_180

60. Cardiolipin hydrolase (periplasm, n-C12:0)
   Cardiolipin (tetradodecanoyl, n-C12:0) + H2O -> H+ + 1,2-didodecanoyl-sn-glycerol 3-phosphate + Phosphatidylglycerol (didodecanoyl, n-C12:0)  (periplasm)

61. Phospholipase A2 (phosphatidate, n-C12:0) (periplasm), EC 3.1.1.4
   H2O + 1,2-didodecanoyl-sn-glycerol 3-phosphate -> 1-dodecanoyl-sn-glycerol 3-phosphate + Dodecanoate (n-C12:0) + H+  (periplasm)

62. Lysophospholipase L1 (2-acylglycerophosphotidate, n-C12:0) (periplasm), EC 3.1.1.5
   1-dodecanoyl-sn-glycerol 3-phosphate + H2O -> Dodecanoate (n-C12:0) + Glycerol 3-phosphate + H+  (periplasm)

63. Phospholipase A1 (phosphatidylglycerol, n-C12:0) (periplasm)
   H2O + Phosphatidylglycerol (didodecanoyl, n-C12:0) -> 2-Acyl-sn-glycero-3-phosphoglycerol (n-C12:0) + Dodecanoate (n-C12:0) + H+  (periplasm)

64. Cardiolipin synthase (periplasmic, n-C14:0)
   2 Phosphatidylglycerol (ditetradecanoyl, n-C14:0) <-> Cardiolipin (tetratetradecanoyl, n-C14:0) + Glycerol  (periplasm)
   Genes: k141_14_203 or k141_49_180

65. Cardiolipin hydrolase (periplasm, n-C14:0)
   Cardiolipin (tetratetradecanoyl, n-C14:0) + H2O -> H+ + 1,2-ditetradecanoyl-sn-glycerol 3-phosphate + Phosphatidylglycerol (ditetradecanoyl, n-C14:0)  (periplasm)

66. Phosphatidate phosphatase (periplasmic, n-C14:0)
   H2O + 1,2-ditetradecanoyl-sn-glycerol 3-phosphate -> 1,2-Diacyl-sn-glycerol (ditetradecanoyl, n-C14:0) + Phosphate  (periplasm)

67. Cardiolipin synthase (periplasmic, n-C14:1)
   2 Phosphatidylglycerol (ditetradec-7-enoyl, n-C14:1) <-> Cardiolipin (tetratetradec-7-enoyl, n-C14:1) + Glycerol  (periplasm)
   Genes: k141_14_203 or k141_49_180

68. Cardiolipin hydrolase (periplasm, n-C14:1)
   Cardiolipin (tetratetradec-7-enoyl, n-C14:1) + H2O -> H+ + 1,2-ditetradec-7-enoyl-sn-glycerol 3-phosphate + Phosphatidylglycerol (ditetradec-7-enoyl, n-C14:1)  (periplasm)

69. Phosphatidate phosphatase (periplasmic, n-C14:1)
   H2O + 1,2-ditetradec-7-enoyl-sn-glycerol 3-phosphate -> 1,2-Diacyl-sn-glycerol (ditetradec-7-enoyl, n-C14:1) + Phosphate  (periplasm)

70. Phospholipase A1 (phosphatidylglycerol, n-C14:1) (periplasm)
   H2O + Phosphatidylglycerol (ditetradec-7-enoyl, n-C14:1) -> 2-Acyl-sn-glycero-3-phosphoglycerol (n-C14:1) + H+ + Tetradecenoate (n-C14:1)  (periplasm)

71. Cardiolipin synthase (periplasmic, n-C16:0)
   2 Phosphatidylglycerol (dihexadecanoyl, n-C16:0) <-> Cardiolipin (tetrahexadecanoyl, n-C16:0) + Glycerol  (periplasm)
   Genes: k141_14_203 or k141_49_180

72. Cardiolipin hydrolase (periplasm, n-C16:0)
   Cardiolipin (tetrahexadecanoyl, n-C16:0) + H2O -> H+ + 1,2-dihexadecanoyl-sn-glycerol 3-phosphate + Phosphatidylglycerol (dihexadecanoyl, n-C16:0)  (periplasm)

73. Phosphatidate phosphatase (periplasmic, n-C16:0), EC 3.1.3.4
   H2O + 1,2-dihexadecanoyl-sn-glycerol 3-phosphate -> 1,2-Diacyl-sn-glycerol (dihexadecanoyl, n-C16:0) + Phosphate  (periplasm)

74. Cardiolipin synthase (periplasmic, n-C16:1)
   2 Phosphatidylglycerol (dihexadec-9-enoyl, n-C16:1) <-> Cardiolipin (tetrahexadec-9-enoyl, n-C16:1) + Glycerol  (periplasm)
   Genes: k141_14_203 or k141_49_180

75. Cardiolipin hydrolase (periplasm, n-C16:1)
   Cardiolipin (tetrahexadec-9-enoyl, n-C16:1) + H2O -> H+ + 1,2-dihexadec-9-enoyl-sn-glycerol 3-phosphate + Phosphatidylglycerol (dihexadec-9-enoyl, n-C16:1)  (periplasm)

76. Phosphatidate phosphatase (periplasmic, n-C16:1)
   H2O + 1,2-dihexadec-9-enoyl-sn-glycerol 3-phosphate -> 1,2-Diacyl-sn-glycerol (dihexadec-9-enoyl, n-C16:1) + Phosphate  (periplasm)

77. Cardiolipin synthase (periplasmic, n-C18:0)
   2 Phosphatidylglycerol (dioctadecanoyl, n-C18:0) <-> Cardiolipin (tetraoctadecanoyl, n-C18:0) + Glycerol  (periplasm)
   Genes: k141_14_203 or k141_49_180

78. Cardiolipin hydrolase (periplasm, n-C18:0)
   Cardiolipin (tetraoctadecanoyl, n-C18:0) + H2O -> H+ + 1,2-dioctadecanoyl-sn-glycerol 3-phosphate + Phosphatidylglycerol (dioctadecanoyl, n-C18:0)  (periplasm)

79. Phosphatidate phosphatase (periplasmic, n-C18:0)
   H2O + 1,2-dioctadecanoyl-sn-glycerol 3-phosphate -> 1,2-Diacyl-sn-glycerol (dioctadecanoyl, n-C18:0) + Phosphate  (periplasm)

80. Cardiolipin synthase (periplasmic, n-C18:1)
   2 Phosphatidylglycerol (dioctadec-11-enoyl, n-C18:1) <-> Cardiolipin (tetraoctadec-11-enoyl, n-C18:1) + Glycerol  (periplasm)
   Genes: k141_14_203 or k141_49_180

81. Cardiolipin hydrolase (periplasm, n-C18:1)
   Cardiolipin (tetraoctadec-11-enoyl, n-C18:1) + H2O -> H+ + 1,2-dioctadec-11-enoyl-sn-glycerol 3-phosphate + Phosphatidylglycerol (dioctadec-11-enoyl, n-C18:1)  (periplasm)

82. Phosphatidate phosphatase (periplasmic, n-C18:1)
   H2O + 1,2-dioctadec-11-enoyl-sn-glycerol 3-phosphate -> 1,2-Diacyl-sn-glycerol (dioctadec-11-enoyl, n-C18:1) + Phosphate  (periplasm)

83. Phospholipase A1 (phosphatidylglycerol, n-C18:1) (periplasm)
   H2O + Phosphatidylglycerol (dioctadec-11-enoyl, n-C18:1) -> 2-Acyl-sn-glycero-3-phosphoglycerol (n-C18:1) + H+ + Octadecenoate (n-C18:1)  (periplasm)

84. Phosphatidylglycerol phosphate phosphatase (periplasm, n-C14:0)
   H2O + Phosphatidylglycerophosphate (ditetradecanoyl, n-C14:0) -> Phosphatidylglycerol (ditetradecanoyl, n-C14:0) + Phosphate  (periplasm)

85. Phosphatidylglycerol phosphate phosphatase (periplasm, n-C14:1)
   H2O + Phosphatidylglycerophosphate (ditetradec-7-enoyl, n-C14:1) -> Phosphatidylglycerol (ditetradec-7-enoyl, n-C14:1) + Phosphate  (periplasm)

86. Phosphatidylglycerol phosphate phosphatase (periplasm, n-C16:0), EC 3.1.3.27
   H2O + Phosphatidylglycerophosphate (dihexadecanoyl, n-C16:0) -> Phosphatidylglycerol (dihexadecanoyl, n-C16:0) + Phosphate  (periplasm)

87. Phosphatidylglycerol phosphate phosphatase (periplasm, n-C16:1), EC 3.1.3.27
   H2O + Phosphatidylglycerophosphate (dihexadec-9-enoyl, n-C16:1) -> Phosphatidylglycerol (dihexadec-9-enoyl, n-C16:1) + Phosphate  (periplasm)

88. Phosphatidylglycerol phosphate phosphatase (periplasm, n-C18:0), EC 3.1.3.27
   H2O + Phosphatidylglycerophosphate (dioctadecanoyl, n-C18:0) -> Phosphatidylglycerol (dioctadecanoyl, n-C18:0) + Phosphate  (periplasm)

89. Phosphatidylglycerol phosphate phosphatase (periplasm, n-C18:1), EC 3.1.3.27
   H2O + Phosphatidylglycerophosphate (dioctadec-11-enoyl, n-C18:1) -> Phosphatidylglycerol (dioctadec-11-enoyl, n-C18:1) + Phosphate  (periplasm)

90. Phospholipase A1 (phosphatidylethanolamine, n-C14:0) (periplasm)
   H2O + Phosphatidylethanolamine (ditetradecanoyl, n-C14:0) -> 2-Acyl-sn-glycero-3-phosphoethanolamine (n-C14:0) + H+ + Tetradecanoate (n-C14:0)  (periplasm)

91. Phospholipase A1 (phosphatidylethanolamine, n-C14:1) (periplasm)
   H2O + Phosphatidylethanolamine (ditetradec-7-enoyl, n-C14:1) -> 2-Acyl-sn-glycero-3-phosphoethanolamine (n-C14:1) + H+ + Tetradecenoate (n-C14:1)  (periplasm)

92. Phospholipase A1 (phosphatidylethanolamine, n-C16:0) (periplasm), EC 3.1.1.32
   H2O + Phosphatidylethanolamine (dihexadecanoyl, n-C16:0) -> 2-Acyl-sn-glycero-3-phosphoethanolamine (n-C16:0) + H+ + Hexadecanoate (n-C16:0)  (periplasm)

93. Phospholipase A1 (phosphatidylethanolamine, n-C16:1) (periplasm)
   H2O + Phosphatidylethanolamine (dihexadec-9enoyl, n-C16:1) -> 2-Acyl-sn-glycero-3-phosphoethanolamine (n-C16:1) + H+ + Hexadecenoate (n-C16:1)  (periplasm)

94. Phospholipase A1 (phosphatidylethanolamine, n-C18:0) (periplasm), EC 3.1.1.32
   H2O + Phosphatidylethanolamine (dioctadecanoyl, n-C18:0) -> 2-Acyl-sn-glycero-3-phosphoethanolamine (n-C18:0) + H+ + Octadecanoate (n-C18:0)  (periplasm)

95. Phospholipase A1 (phosphatidylethanolamine, n-C18:1) (periplasm)
   H2O + Phosphatidylethanolamine (dioctadec-11-enoyl, n-C18:1) -> 2-Acyl-sn-glycero-3-phosphoethanolamine (n-C18:1) + H+ + Octadecenoate (n-C18:1)  (periplasm)

96. Phospholipase A2 (phosphatidylethanolamine, n-C12:0) (periplasm)
   H2O + Phosphatidylethanolamine (didodecanoyl, n-C12:0) -> 1-Acyl-sn-glycero-3-phosphoethanolamine (n-C12:0) + Dodecanoate (n-C12:0) + H+  (periplasm)

97. Lysophospholipase L1 (2-acylglycerophosphoethanolamine, n-C12:0) (periplasm)
   1-Acyl-sn-glycero-3-phosphoethanolamine (n-C12:0) + H2O -> Dodecanoate (n-C12:0) + Sn-Glycero-3-phosphoethanolamine + H+  (periplasm)

98. Glycerophosphodiester phosphodiesterase (Glycerophosphoethanolamine), EC 3.1.4.2, 3.1.4.46
   Sn-Glycero-3-phosphoethanolamine + H2O -> Ethanolamine + Glycerol 3-phosphate + H+  (periplasm)

Subsystem: Glycerophospholipid metabolism